One subsystem of Oxford Tomato Core Model (cropsinsilico/ODE_FBA_Photosynthesis2021), a genome-scale metabolic model of an organism or community that the file does not name: 3 reactions.

- Sulfate + 0.9 ATP + 0.1 aATP + 0.45 H+ → APS + 0.45 bPPI + 0.55 PPi in the plastid. SULFATE-ADENYLYLTRANS-RXN:Sulfate adenylyltransferase (EC 2.7.7.4), no gene assigned.
- APS + 2 GSH → 0.09 OXIDIZED-GLUTATHIONE + 1.92 H+ + 0.17 aSO3 + 0.83 Sulfite + 0.91 OXIDIZED-GLUTATHIONE + AMP in the plastid. 1.8.4.9-RXN:Adenylyl-sulfate reductase (glutathione), no gene assigned.
- 0.17 aSO3 + 0.83 Sulfite + 6.83 H+ + 6 Reduced_ferredoxins → 6 Oxidized_ferredoxins + H2S + 3 H2O in the plastid. SULFITE-REDUCTASE-FERREDOXIN-RXN:Sulfite reductase (ferredoxin) (EC 1.8.7.1), no gene assigned.

Subsystem: sulfate reduction II (assimilatory)